Model Exported from COBRA Toolbox (emilpaulitz/PCM): Alanine, aspartate and glutamate metabolism
Organism: Arabidopsis thaliana
21 reactions and 56 genes.

- adenylo-succinate => Adenosine 5-monophosphate + Fumarate in the chloroplast. N6-(1,2-dicarboxyethyl)AMP AMP-lyase (fumarate-forming) (EC 4.3.2.2), no gene assigned. Rhea 16853, 16854; KEGG R01083; MetaNetX MNXR190613.
- N-(L-Arginino)succinate <=> L-Arginine + 2 H+, proton + Fumarate in the chloroplast. 2-(Nomega-L-arginino)succinate arginine-lyase (fumarate-forming) (EC 4.3.2.1), encoded by LOC113349722. Rhea 24020, 24021; KEGG R01086; MetaNetX MNXR138059.
- NADH + alpha-Ketoglutarate, 2-Oxoglutarate + Glutamine + H+, proton => NAD+ + 2 Glutamate in the chloroplast. L-glutamate:NAD+ oxidoreductase (transaminating) (EC 1.4.1.14), encoded by lcl_NC_039360.1_prot_XP_026457841.1_5916 or lcl_NC_039364.1_prot_XP_026403919.1_5080. Rhea 13753, 13754; KEGG R00093; MetaNetX MNXR100289.
- alpha-Ketoglutarate, 2-Oxoglutarate + L-Alanine <=> Pyruvate + Glutamate in the chloroplast. L-alanine:2-oxoglutarate aminotransferase (EC 2.6.1.2), encoded by lcl_NC_039358.1_prot_XP_026391928.1_1939 or lcl_NC_039363.1_prot_XP_026393471.1_3457 or lcl_NC_039367.1_prot_XP_026422391.1_2557. Rhea 19453, 19454; KEGG R00258; MetaNetX MNXR95698.
- Oxaloacetate + L-Alanine <=> Pyruvate + Aspartate in the chloroplast. Asp aminotransferase (EC 2.6.1.12), encoded by lcl_NC_039359.1_prot_XP_026447767.1_2975 or lcl_NC_039359.1_prot_XP_026448793.1_4451 or lcl_NC_039360.1_prot_XP_026454710.1_1541 or lcl_NC_039360.1_prot_XP_026454711.1_1542 or lcl_NC_039362.1_prot_XP_026387514.1_3215 or lcl_NC_039362.1_prot_XP_026387515.1_3216 or lcl_NC_039365.1_prot_XP_026408792.1_5104. Rhea 77347, 77348; KEGG R00400; MetaNetX MNXR96100.
- alpha-Ketoglutarate, 2-Oxoglutarate + Aspartate <=> Glutamate + Oxaloacetate in the chloroplast. L-Aspartate:2-oxoglutarate aminotransferase (EC 2.6.1.1), encoded by LOC113282685 or LOC113355938 or lcl_NC_039360.1_prot_XP_026454710.1_1541 or lcl_NC_039360.1_prot_XP_026454711.1_1542 or lcl_NC_039362.1_prot_XP_026387514.1_3215 or lcl_NC_039362.1_prot_XP_026387515.1_3216. Rhea 21824, 21825; KEGG R00355; MetaNetX MNXR192556.
- Diphosphate, Pyrophosphate + Glutamate + 5-phospho-beta-D-ribosylaminium <=> H2O, water + Glutamine + 5-Phosphoribosyl 1-pyrophosphate in the chloroplast. 5-phosphoribosylamine:diphosphate phospho-alpha-D-ribosyltransferase (glutamate-amidating) (EC 2.4.2.14), encoded by LOC113283092 or LOC113297408 or LOC113299801 or LOC113301994 or LOC113303712 or LOC113319416 or lcl_NC_039364.1_prot_XP_026401644.1_2148 or lcl_NC_039365.1_prot_XP_026406604.1_2706. Rhea 14905, 14906; KEGG R01072; MetaNetX MNXR188137.
- H2O, water + Glutamine => Ammonia + Glutamate in the chloroplast. L-glutamine amidohydrolase (EC 1.4.7.1, 2.6.1.85, 6.3.4.2, 6.3.5.5), encoded by lcl_NC_039360.1_prot_XP_026457841.1_5916 or lcl_NC_039364.1_prot_XP_026403919.1_5080 or lcl_NC_039366.1_prot_XP_026413298.1_3337 or lcl_NC_039368.1_prot_XP_026424622.1_1119. Rhea 15889, 15890; KEGG R00256; MetaNetX MNXR100030.
- H2O, water + NADP+ + Glutamate <=> NADPH + Ammonia + alpha-Ketoglutarate, 2-Oxoglutarate + H+, proton in the chloroplast. L-glutamate:NADP+ oxidoreductase (deaminating) (EC 1.4.1.13, 1.4.1.3, 1.4.1.4), encoded by P28998. Rhea 11612, 11613; KEGG R00248; MetaNetX MNXR100086. Imported from aragem model, gpr from Uniprot
- NADPH + alpha-Ketoglutarate, 2-Oxoglutarate + Glutamine + H+, proton => NADP+ + 2 Glutamate in the chloroplast. L-glutamate:NADP+ oxidoreductase (transaminating) (EC 1.4.1.13), encoded by lcl_NC_039360.1_prot_XP_026457841.1_5916 or lcl_NC_039364.1_prot_XP_026403919.1_5080. Rhea 15501, 15502; KEGG R00114; MetaNetX MNXR100291.
- H2O, water + NAD+ + Glutamate <=> NADH + Ammonia + alpha-Ketoglutarate, 2-Oxoglutarate + H+, proton in the chloroplast. L-glutamate:NAD+ oxidoreductase (deaminating) (EC 1.4.1.14, 1.4.1.2, 1.4.1.3), encoded by GLT1 [At5g53460]. Rhea 15133, 15134; KEGG R00243; MetaNetX MNXR144972. Imported from aragem model, gpr from Uniprot
- alpha-Ketoglutarate, 2-Oxoglutarate + H+, proton + 4-Aminobutanoate <=> Glutamate + Succinate semialdehyde in the chloroplast. 4-aminobutanoate:2-oxoglutarate aminotransferase (EC 2.6.1.19), encoded by Potri.016G018500 or Potri.006G020900. Rhea 23352, 23353; KEGG R01648; MetaNetX MNXR95186. Evidence and GPR from Uniprot or BRENDA
- Glutamate + H+, proton => CO2, carbon dioxide + 4-Aminobutanoate in the chloroplast. L-glutamate 1-carboxy-lyase (4-aminobutanoate-forming) (EC 4.1.1.15), encoded by Potri.T059300 or Potri.010G100500 or Potri.T059200 or Potri.008G141100 or Potri.004G075300 or Potri.004G075200 or Potri.012G039000. Rhea 17785, 17786; KEGG R00261; MetaNetX MNXR95942. Evidence and GPR from Uniprot or BRENDA
- H2O, water + 2 Adenosine 5-triphosphate + CO2, carbon dioxide + Ammonia => 2 Adenosine 5-diphosphate + Orthophosphate + 3 H+, proton + Carbamoyl phosphate in the chloroplast. carbon-dioxide:ammonia ligase (ADP-forming,carbamate-phosphorylating) (EC 6.3.4.16), encoded by CARB [At1g29900]. KEGG R00149; MetaNetX MNXR96884. Imported from aragem model, gpr from Uniprot
- Aspartate + Carbamoyl phosphate => Orthophosphate + H+, proton + N-Carbamoyl-L-aspartate in the chloroplast. carbamoyl-phosphate:L-aspartate carbamoyltransferase (EC 2.1.3.2), encoded by LOC113282852 or LOC113296622 or lcl_NC_039364.1_prot_XP_026400713.1_938. Rhea 20013, 20014; KEGG R01397; MetaNetX MNXR192558.
- H2O, water + NAD+ + Succinate semialdehyde => NADH + H+, proton + Succinate in the chloroplast. succinate-semialdehyde:NAD+ oxidoreductase (EC 1.2.1.16, 1.2.1.24), encoded by Potri.016G102000 or Potri.010G174000 or Potri.008G081900. Rhea 13217, 13218; KEGG R00713; MetaNetX MNXR104540. Evidence and GPR from Uniprot or BRENDA
- H2O, water + Adenosine 5-triphosphate + Aspartate + Glutamine => Diphosphate, Pyrophosphate + Adenosine 5-monophosphate + Glutamate + H+, proton + L-Asparagine in the chloroplast. L-aspartate:L-glutamine amido-ligase (AMP-forming) (EC 6.3.5.4), no gene assigned. Rhea 12228, 12229; KEGG R00578; MetaNetX MNXR153021.
- H2O, water + L-Asparagine => Ammonia + Aspartate in the chloroplast. L-asparagine amidohydrolase (EC 3.5.1.1, 3.5.1.38, 3.5.5.4), encoded by Potri.004G199600 or Potri.006G207700 or Potri.009G161001 or Potri.016G074200 or Potri.002G122900 or Potri.014G080600 or Potri.012G063400 or Potri.014G022900. Rhea 21016, 21017; KEGG R00485; MetaNetX MNXR192440. Evidence and GPR from Uniprot or BRENDA
- Adenosine 5-triphosphate + Aspartate + L-Citrulline => Diphosphate, Pyrophosphate + Adenosine 5-monophosphate + N-(L-Arginino)succinate in the chloroplast. L-Citrulline:L-aspartate ligase (AMP-forming) (EC 6.3.4.5), encoded by LOC113275050 or LOC113304656 or lcl_NC_039361.1_prot_XP_026380268.1_1134 or lcl_NC_039365.1_prot_XP_026409582.1_1098. Rhea 10932, 10933; KEGG R01954; MetaNetX MNXR138060.
- H2O, water + 2-Oxoglutaramate => Ammonia + alpha-Ketoglutarate, 2-Oxoglutarate + H+, proton in the chloroplast. 2-oxoglutaramate amidohydrolase (EC 3.5.1.111, 3.5.1.3), encoded by AT5G12040 [At5g12040]. Rhea 32963, 32964; KEGG R00269; MetaNetX MNXR105306. Imported from aragem model, gpr from Uniprot
- H2O, water + 2-Oxosuccinamate => Ammonia + Oxaloacetate + H+, proton in the chloroplast. 2-oxosuccinamate amidohydrolase (EC 3.5.1.3), encoded by AT5G12040 [At5g12040]. Rhea 59412, 59413; KEGG R00348; MetaNetX MNXR106485. Imported from aragem model, gpr from Uniprot

Genes: lcl_NC_039360.1_prot_XP_026457841.1_5916, lcl_NC_039364.1_prot_XP_026403919.1_5080, lcl_NC_039366.1_prot_XP_026413298.1_3337, lcl_NC_039368.1_prot_XP_026424622.1_1119, lcl_NC_039358.1_prot_XP_026391928.1_1939, lcl_NC_039363.1_prot_XP_026393471.1_3457, lcl_NC_039367.1_prot_XP_026422391.1_2557, LOC113282685, LOC113355938, lcl_NC_039360.1_prot_XP_026454710.1_1541, lcl_NC_039360.1_prot_XP_026454711.1_1542, lcl_NC_039362.1_prot_XP_026387514.1_3215, lcl_NC_039362.1_prot_XP_026387515.1_3216, LOC113283092, LOC113297408, LOC113299801, LOC113301994, LOC113303712, LOC113319416, lcl_NC_039364.1_prot_XP_026401644.1_2148, lcl_NC_039365.1_prot_XP_026406604.1_2706, LOC113349722, LOC113282852, LOC113296622, lcl_NC_039364.1_prot_XP_026400713.1_938, LOC113275050, LOC113304656, lcl_NC_039361.1_prot_XP_026380268.1_1134, lcl_NC_039365.1_prot_XP_026409582.1_1098, lcl_NC_039359.1_prot_XP_026447767.1_2975, lcl_NC_039359.1_prot_XP_026448793.1_4451, lcl_NC_039365.1_prot_XP_026408792.1_5104, CARB, P28998, AT5G12040, GLT1, Potri.004G199600, Potri.006G207700, Potri.009G161001, Potri.016G074200, Potri.002G122900, Potri.014G080600, Potri.012G063400, Potri.014G022900, Potri.016G102000, Potri.010G174000, Potri.008G081900, Potri.016G018500, Potri.006G020900, Potri.T059300, Potri.010G100500, Potri.T059200, Potri.008G141100, Potri.004G075300, Potri.004G075200, Potri.012G039000